A KEGG organism pathway
Organism: Staphylococcus aureus subsp. aureus Mu3 (MRSA/hetero-VISA) (Prokaryotes > Bacteria > Bacilli > Staphylococcus)
Derived from the reference map by orthology, which does not show that the pathway is active here.

## Reaction sequence 1
1) GTP => 2,5-Diamino-6-(5-phospho-D-ribosylamino)pyrimidin-4(3H)-one. GTP + 4 H2O <=> Formate + 2,5-Diamino-6-(5-phospho-D-ribosylamino)pyrimidin-4(3H)-one + 2 Orthophosphate (R00425, EC 3.5.4.25). Catalysed by 3,4-dihydroxy 2-butanone 4-phosphate synthase / GTP cyclohydrolase II: ribA (SAHV_1754).
2) 2,5-Diamino-6-(5-phospho-D-ribosylamino)pyrimidin-4(3H)-one => 5-Amino-6-(5'-phosphoribosylamino)uracil. 2,5-Diamino-6-(5-phospho-D-ribosylamino)pyrimidin-4(3H)-one + H2O <=> 5-Amino-6-(5'-phosphoribosylamino)uracil + Ammonia (R03459, EC 3.5.4.26). Catalysed by diaminohydroxyphosphoribosylaminopyrimidine deaminase / 5-amino-6-(5-phosphoribosylamino)uracil reductase: ribD (SAHV_1756).
3) 5-Amino-6-(5'-phosphoribosylamino)uracil => 5-Amino-6-(5'-phospho-D-ribitylamino)uracil. 5-Amino-6-(5'-phospho-D-ribitylamino)uracil + NADP+ <=> 5-Amino-6-(5'-phosphoribosylamino)uracil + NADPH + H+ (R03458, EC 1.1.1.193). Catalysed by diaminohydroxyphosphoribosylaminopyrimidine deaminase / 5-amino-6-(5-phosphoribosylamino)uracil reductase: ribD.
4) 5-Amino-6-(5'-phospho-D-ribitylamino)uracil => 5-Amino-6-(1-D-ribitylamino)uracil. 5-Amino-6-(5'-phospho-D-ribitylamino)uracil + H2O <=> 5-Amino-6-(1-D-ribitylamino)uracil + Orthophosphate (R07280, EC 3.1.3.104). Catalysed by 5-amino-6-(5-phospho-D-ribitylamino)uracil phosphatase: SAHV_0966.
5) New starting compound: D-Ribulose 5-phosphate => L-3,4-Dihydroxybutan-2-one 4-phosphate. D-Ribulose 5-phosphate <=> L-3,4-Dihydroxybutan-2-one 4-phosphate + Formate (R07281, EC 4.1.99.12). Catalysed by 3,4-dihydroxy 2-butanone 4-phosphate synthase / GTP cyclohydrolase II: ribA.
6) 5-Amino-6-(1-D-ribitylamino)uracil + L-3,4-Dihydroxybutan-2-one 4-phosphate => 6,7-Dimethyl-8-(D-ribityl)lumazine. 5-Amino-6-(1-D-ribitylamino)uracil + L-3,4-Dihydroxybutan-2-one 4-phosphate <=> 6,7-Dimethyl-8-(D-ribityl)lumazine + 2 H2O + Orthophosphate (R04457, EC 2.5.1.78). Catalysed by 6,7-dimethyl-8-ribityllumazine synthase: SAHV_1753.
7) 6,7-Dimethyl-8-(D-ribityl)lumazine => Riboflavin. 2 6,7-Dimethyl-8-(D-ribityl)lumazine <=> Riboflavin + 5-Amino-6-(1-D-ribitylamino)uracil (R00066, EC 2.5.1.9). Catalysed by riboflavin synthase: ribB (SAHV_1755).
8) Riboflavin => FMN. ATP + Riboflavin <=> ADP + FMN (R00549, EC 2.7.1.26). Catalysed by riboflavin kinase / FMN adenylyltransferase: ribC (SAHV_1262).
9) FMN => FAD. ATP + FMN <=> Diphosphate + FAD (R00161, EC 2.7.7.2). Catalysed by riboflavin kinase / FMN adenylyltransferase: ribC.

## Reaction sequence 2
1) Chorismate <=> Isochorismate (R01717, EC 5.4.4.2). Catalysed by menaquinone-specific isochorismate synthase: SAHV_1035.
2) Isochorismate => 2-Succinyl-5-enolpyruvyl-6-hydroxy-3-cyclohexene-1-carboxylate. Isochorismate + 2-Oxoglutarate <=> 2-Succinyl-5-enolpyruvyl-6-hydroxy-3-cyclohexene-1-carboxylate + CO2 (R08165, EC 2.2.1.9). Catalysed by 2-succinyl-5-enolpyruvyl-6-hydroxy-3-cyclohexene-1-carboxylate synthase: menD (SAHV_1036).
3) 2-Succinyl-5-enolpyruvyl-6-hydroxy-3-cyclohexene-1-carboxylate => (1R,6R)-6-Hydroxy-2-succinylcyclohexa-2,4-diene-1-carboxylate. 2-Succinyl-5-enolpyruvyl-6-hydroxy-3-cyclohexene-1-carboxylate <=> (1R,6R)-6-Hydroxy-2-succinylcyclohexa-2,4-diene-1-carboxylate + Pyruvate (R08166, EC 4.2.99.20). Catalysed by 2-succinyl-6-hydroxy-2,4-cyclohexadiene-1-carboxylate synthase: SAHV_1037.
4) (1R,6R)-6-Hydroxy-2-succinylcyclohexa-2,4-diene-1-carboxylate => 2-Succinylbenzoate. 2-Succinylbenzoate + H2O <=> (1R,6R)-6-Hydroxy-2-succinylcyclohexa-2,4-diene-1-carboxylate (R04031, EC 4.2.1.113). Catalysed by o-succinylbenzoate synthase: menC (SAHV_1781).
5) 2-Succinylbenzoate => 2-Succinylbenzoyl-CoA. ATP + 2-Succinylbenzoate + CoA <=> AMP + Diphosphate + 2-Succinylbenzoyl-CoA (R04030, EC 6.2.1.26). Catalysed by o-succinylbenzoate---CoA ligase: menE (SAHV_1782).
6) 2-Succinylbenzoyl-CoA => 1,4-Dihydroxy-2-naphthoyl-CoA. 2-Succinylbenzoyl-CoA <=> 1,4-Dihydroxy-2-naphthoyl-CoA + H2O (R07263, EC 4.1.3.36). Catalysed by naphthoate synthase: menB (SAHV_1038).
7) 1,4-Dihydroxy-2-naphthoyl-CoA => 1,4-Dihydroxy-2-naphthoate. 1,4-Dihydroxy-2-naphthoyl-CoA + H2O <=> 1,4-Dihydroxy-2-naphthoate + CoA (R07262, EC 3.1.2.28). Catalysed by 1,4-dihydroxy-2-naphthoyl-CoA hydrolase: SAHV_0939.
8) 1,4-Dihydroxy-2-naphthoate + all-trans-Polyprenyl diphosphate => Demethylmenaquinol. all-trans-Polyprenyl diphosphate + 1,4-Dihydroxy-2-naphthoate <=> Demethylmenaquinol + Diphosphate + CO2 (R10757, EC 2.5.1.74). Catalysed by 1,4-dihydroxy-2-naphthoate polyprenyltransferase: SAHV_1034.
9) Demethylmenaquinol => Menaquinol. Demethylmenaquinol + S-Adenosyl-L-methionine <=> Menaquinol + S-Adenosyl-L-homocysteine (R09736, EC 2.1.1.163). Catalysed by demethylmenaquinone methyltransferase / 2-methoxy-6-polyprenyl-1,4-benzoquinol methylase: gerCB (SAHV_1459).

## Reaction sequence 3
1) L-Glutamyl-tRNA(Glu) => (S)-4-Amino-5-oxopentanoate. L-Glutamyl-tRNA(Glu) + NADPH + H+ <=> (S)-4-Amino-5-oxopentanoate + tRNA(Glu) + NADP+ (R04109, EC 1.2.1.70). Catalysed by glutamyl-tRNA reductase: hemA (SAHV_1659).
2) (S)-4-Amino-5-oxopentanoate => 5-Aminolevulinate. 5-Aminolevulinate <=> (S)-4-Amino-5-oxopentanoate (R02272, EC 5.4.3.8). Catalysed by glutamate-1-semialdehyde 2,1-aminomutase: hemL (SAHV_1654), gsaB (SAHV_1849).
3) 5-Aminolevulinate => Porphobilinogen. 2 5-Aminolevulinate <=> Porphobilinogen + 2 H2O (R00036, EC 4.2.1.24). Catalysed by porphobilinogen synthase: hemB (SAHV_1655).
4) Porphobilinogen => Hydroxymethylbilane. 4 Porphobilinogen + H2O <=> Hydroxymethylbilane + 4 Ammonia (R00084, EC 2.5.1.61). Catalysed by hydroxymethylbilane synthase: hemC (SAHV_1657).
5) Hydroxymethylbilane => Uroporphyrinogen III. Hydroxymethylbilane <=> Uroporphyrinogen III + H2O (R03165, EC 4.2.1.75). Catalysed by uroporphyrinogen-III synthase: hemD (SAHV_1656).
6) Uroporphyrinogen III => Coproporphyrinogen III. Uroporphyrinogen III <=> Coproporphyrinogen III + 4 CO2 (R03197, EC 4.1.1.37). Catalysed by uroporphyrinogen decarboxylase: hemE (SAHV_1819).
7) Coproporphyrinogen III => Coproporphyrin III. Coproporphyrinogen III + 3 Oxygen <=> Coproporphyrin III + 3 Hydrogen peroxide (R04178, EC 1.3.3.15). Catalysed by protoporphyrinogen/coproporphyrinogen III oxidase: hemY (SAHV_1817).
8) Coproporphyrin III => Fe-coproporphyrin III. Fe-coproporphyrin III + 2 H+ <=> Coproporphyrin III + Fe2+ (R11329, EC 4.99.1.9). Catalysed by protoporphyrin/coproporphyrin ferrochelatase: hemH (SAHV_1818).
9) Fe-coproporphyrin III => Heme. Fe-coproporphyrin III + 2 Hydrogen peroxide <=> Heme + 2 CO2 + 4 H2O (R11522, EC 1.3.98.5). Catalysed by hydrogen peroxide-dependent heme synthase: SAHV_0585.

## Reaction sequence 4 (genes listed for only part of it)
1) GTP => Formamidopyrimidine nucleoside triphosphate. GTP + H2O <=> Formamidopyrimidine nucleoside triphosphate (R00428, EC 3.5.4.16). Catalysed by GTP cyclohydrolase IB: SAHV_0564.
2) Formamidopyrimidine nucleoside triphosphate => 2,5-Diaminopyrimidine nucleoside triphosphate. Formamidopyrimidine nucleoside triphosphate + H2O <=> 2,5-Diaminopyrimidine nucleoside triphosphate + Formate (R05046, EC 3.5.4.16). Catalysed by GTP cyclohydrolase IB: SAHV_0564.
3) 2,5-Diaminopyrimidine nucleoside triphosphate <=> 2,5-Diamino-6-(5'-triphosphoryl-3',4'-trihydroxy-2'-oxopentyl)-amino-4-oxopyrimidine (R05048, EC 3.5.4.16). Catalysed by GTP cyclohydrolase IB: SAHV_0564.
4) 2,5-Diamino-6-(5'-triphosphoryl-3',4'-trihydroxy-2'-oxopentyl)-amino-4-oxopyrimidine => 7,8-Dihydroneopterin 3'-triphosphate. 7,8-Dihydroneopterin 3'-triphosphate + H2O <=> 2,5-Diamino-6-(5'-triphosphoryl-3',4'-trihydroxy-2'-oxopentyl)-amino-4-oxopyrimidine (R04639, EC 3.5.4.16). Catalysed by GTP cyclohydrolase IB: SAHV_0564.
5) 7,8-Dihydroneopterin 3'-triphosphate => Dihydroneopterin phosphate. Reaction R04638. No gene is listed for this step.
6) Dihydroneopterin phosphate => 7,8-Dihydroneopterin. Reaction R04621. No gene is listed for this step.
Alternative to steps 5-6: 7,8-Dihydroneopterin 3'-triphosphate => 7,8-Dihydroneopterin. 7,8-Dihydroneopterin 3'-triphosphate + 3 H2O <=> 7,8-Dihydroneopterin + 3 Orthophosphate (R04620, EC 3.1.3.1). Catalysed by alkaline phosphatase: phoB (SAHV_2611).
7) 7,8-Dihydroneopterin => 6-(Hydroxymethyl)-7,8-dihydropterin. 7,8-Dihydroneopterin <=> Glycolaldehyde + 6-(Hydroxymethyl)-7,8-dihydropterin (R03504, EC 4.1.2.25). Catalysed by 7,8-dihydroneopterin aldolase/epimerase/oxygenase: folB (SAHV_0512).
8) 6-(Hydroxymethyl)-7,8-dihydropterin => 6-Hydroxymethyl-7,8-dihydropterin diphosphate. ATP + 6-(Hydroxymethyl)-7,8-dihydropterin <=> AMP + 6-Hydroxymethyl-7,8-dihydropterin diphosphate (R03503, EC 2.7.6.3). Catalysed by 2-amino-4-hydroxy-6-hydroxymethyldihydropteridine diphosphokinase: folK (SAHV_0513).
9) From the product of step 7: 6-(Hydroxymethyl)-7,8-dihydropterin => Dihydropteroate. 6-(Hydroxymethyl)-7,8-dihydropterin + 4-Aminobenzoate <=> Dihydropteroate + H2O (R03066, EC 2.5.1.15). Catalysed by dihydropteroate synthase: folP (SAHV_0511).
10) From the product of step 8: 6-Hydroxymethyl-7,8-dihydropterin diphosphate => Dihydropteroate. 6-Hydroxymethyl-7,8-dihydropterin diphosphate + 4-Aminobenzoate <=> Diphosphate + Dihydropteroate (R03067, EC 2.5.1.15). Catalysed by dihydropteroate synthase: folP.
11) Dihydropteroate => Dihydrofolate. ATP + Dihydropteroate + L-Glutamate <=> ADP + Orthophosphate + Dihydrofolate (R02237, EC 6.3.2.12, 6.3.2.17). Catalysed by dihydrofolate synthase / folylpolyglutamate synthase: folC (SAHV_1649).
12) Dihydrofolate <=> Tetrahydrofolate. Tetrahydrofolate + NAD+ <=> Dihydrofolate + NADH + H+ (R00936, EC 1.5.1.3). Catalysed by dihydrofolate reductase: dfrA (SAHV_1414). Alternatively: Tetrahydrofolate + NADP+ <=> Dihydrofolate + NADPH + H+ (R00939, EC 1.5.1.3). Catalysed by dihydrofolate reductase: dfrA.

## Reaction sequence 5
1) UMP <=> UDP. ATP + UMP <=> ADP + UDP (R00158, EC 2.7.4.22). Catalysed by uridylate kinase: smbA (SAHV_1248).
2) UDP <=> UTP. ATP + UDP <=> ADP + UTP (R00156, EC 2.7.4.6). Catalysed by nucleoside-diphosphate kinase: ndk (SAHV_1457).
3) UTP => CTP. ATP + UTP + Ammonia <=> ADP + Orthophosphate + CTP (R00571, EC 6.3.4.2). Catalysed by CTP synthase: pyrG (SAHV_2111). Alternatively: ATP + UTP + L-Glutamine + H2O <=> ADP + Orthophosphate + CTP + L-Glutamate (R00573, EC 6.3.4.2). Catalysed by CTP synthase: pyrG.
4) CTP <=> CDP. ATP + CDP <=> ADP + CTP (R00570, EC 2.7.4.6). Catalysed by nucleoside-diphosphate kinase: ndk.

## Reaction sequence 6
1) L-Valine <=> 3-Methyl-2-oxobutanoic acid. L-Valine + 2-Oxoglutarate <=> 3-Methyl-2-oxobutanoic acid + L-Glutamate (R01214, EC 2.6.1.42). Catalysed by branched-chain amino acid aminotransferase: ilvE (SAHV_0552).
2) 3-Methyl-2-oxobutanoic acid => 2-Dehydropantoate. 5,10-Methylenetetrahydrofolate + 3-Methyl-2-oxobutanoic acid + H2O <=> Tetrahydrofolate + 2-Dehydropantoate (R01226, EC 2.1.2.11). Catalysed by 3-methyl-2-oxobutanoate hydroxymethyltransferase: panB (SAHV_2583).
3) 2-Dehydropantoate => (R)-Pantoate. (R)-Pantoate + NADP+ <=> 2-Dehydropantoate + NADPH + H+ (R02472, EC 1.1.1.169). Catalysed by 2-dehydropantoate 2-reductase: SAHV_2427, SAHV_2584.
4) New starting compound: L-Aspartate => beta-Alanine. L-Aspartate <=> beta-Alanine + CO2 (R00489, EC 4.1.1.11). Catalysed by aspartate 1-decarboxylase: panD (SAHV_2581).
5) (R)-Pantoate + beta-Alanine => Pantothenate. ATP + (R)-Pantoate + beta-Alanine <=> AMP + Diphosphate + Pantothenate (R02473, EC 6.3.2.1). Catalysed by pantoate--beta-alanine ligase: panC (SAHV_2582).

## Reaction sequence 7
1) Pantothenate => D-4'-Phosphopantothenate. ATP + Pantothenate <=> ADP + D-4'-Phosphopantothenate (R03018, EC 2.7.1.33). Catalysed by type II pantothenate kinase: SAHV_2114.
2) D-4'-Phosphopantothenate => (R)-4'-Phosphopantothenoyl-L-cysteine. CTP + D-4'-Phosphopantothenate + L-Cysteine <=> CMP + Diphosphate + (R)-4'-Phosphopantothenoyl-L-cysteine (R04231, EC 6.3.2.5). Catalysed by phosphopantothenoylcysteine decarboxylase / phosphopantothenate---cysteine ligase: SAHV_1201.
3) (R)-4'-Phosphopantothenoyl-L-cysteine => Pantetheine 4'-phosphate. (R)-4'-Phosphopantothenoyl-L-cysteine <=> Pantetheine 4'-phosphate + CO2 (R03269, EC 4.1.1.36). Catalysed by phosphopantothenoylcysteine decarboxylase / phosphopantothenate---cysteine ligase: SAHV_1201.
4) Pantetheine 4'-phosphate => Dephospho-CoA. ATP + Pantetheine 4'-phosphate <=> Diphosphate + Dephospho-CoA (R03035, EC 2.7.7.3). Catalysed by pantetheine-phosphate adenylyltransferase: SAHV_1116.
5) Dephospho-CoA => CoA. ATP + Dephospho-CoA <=> ADP + CoA (R00130, EC 2.7.1.24). Catalysed by dephospho-CoA kinase: SAHV_1674.

## Reaction sequence 8
1) Pimeloyl-[acyl-carrier protein] => 8-Amino-7-oxononanoate. Pimeloyl-[acyl-carrier protein] + L-Alanine <=> 8-Amino-7-oxononanoate + Acyl-carrier protein + CO2 (R10124, EC 2.3.1.47). Catalysed by 8-amino-7-oxononanoate synthase: SAHV_2408.
2) New starting compound: Pimeloyl-CoA => 8-Amino-7-oxononanoate. Pimeloyl-CoA + L-Alanine <=> 8-Amino-7-oxononanoate + CoA + CO2 (R03210, EC 2.3.1.47). Catalysed by 8-amino-7-oxononanoate synthase: SAHV_2408.
3) 8-Amino-7-oxononanoate => 7,8-Diaminononanoate. S-Adenosyl-L-methionine + 8-Amino-7-oxononanoate <=> S-Adenosyl-4-methylthio-2-oxobutanoate + 7,8-Diaminononanoate (R03231, EC 2.6.1.62). Catalysed by adenosylmethionine---8-amino-7-oxononanoate aminotransferase: bioA (SAHV_2410).
4) 7,8-Diaminononanoate => Dethiobiotin. ATP + 7,8-Diaminononanoate + CO2 <=> ADP + Orthophosphate + Dethiobiotin (R03182, EC 6.3.3.3). Catalysed by dethiobiotin synthetase: bioD (SAHV_2411).
5) Dethiobiotin => Biotin. Dethiobiotin + Sulfur donor + 2 S-Adenosyl-L-methionine + 2 e- + 2 H+ <=> Biotin + 2 L-Methionine + 2 5'-Deoxyadenosine (R01078, EC 2.8.1.6). Catalysed by biotin synthase: bioB (SAHV_2409).

## Reaction sequence 9
1) GTP => (8S)-3',8-Cyclo-7,8-dihydroguanosine 5'-triphosphate. GTP + S-Adenosyl-L-methionine + Reduced acceptor <=> (8S)-3',8-Cyclo-7,8-dihydroguanosine 5'-triphosphate + 5'-Deoxyadenosine + L-Methionine + Acceptor (R09394, EC 4.1.99.22). Catalysed by GTP 3',8-cyclase: moaA (SAHV_2252).
2) (8S)-3',8-Cyclo-7,8-dihydroguanosine 5'-triphosphate => Precursor Z. (8S)-3',8-Cyclo-7,8-dihydroguanosine 5'-triphosphate + H2O <=> Precursor Z + Diphosphate (R11372, EC 4.6.1.17). Catalysed by cyclic pyranopterin monophosphate synthase: moaC (SAHV_2258).
3) Precursor Z => Molybdopterin. Precursor Z + 2 Thiocarboxy-[sulfur-carrier protein] <=> Molybdopterin + 2 Sulfur-carrier protein (R09395, EC 2.8.1.12). Catalysed by molybdopterin synthase catalytic subunit: moaE (SAHV_2255).
4) Molybdopterin => Adenylated molybdopterin. ATP + Molybdopterin <=> Diphosphate + Adenylated molybdopterin (R09726, EC 2.7.7.75). Catalysed by molybdopterin adenylyltransferase: moaB (SAHV_2259).
5) Adenylated molybdopterin => Molybdoenzyme molybdenum cofactor. Adenylated molybdopterin + Molybdate <=> Molybdoenzyme molybdenum cofactor + AMP + H2O (R09735, EC 2.10.1.1). Catalysed by molybdopterin molybdotransferase: moeA (SAHV_2257).

## Reaction sequence 10
1) IMP => N6-(1,2-Dicarboxyethyl)-AMP. GTP + IMP + L-Aspartate <=> GDP + Orthophosphate + N6-(1,2-Dicarboxyethyl)-AMP (R01135, EC 6.3.4.4). Catalysed by adenylosuccinate synthase: purA (SAHV_0017).
2) N6-(1,2-Dicarboxyethyl)-AMP => AMP. N6-(1,2-Dicarboxyethyl)-AMP <=> Fumarate + AMP (R01083, EC 4.3.2.2). Catalysed by adenylosuccinate lyase: purB (SAHV_1893).
3) AMP => ADP. ATP + AMP <=> 2 ADP (R00127, EC 2.7.4.3). Catalysed by adenylate kinase: adk (SAHV_2213).
4) ADP => ATP. ATP + NDP <=> ADP + Nucleoside triphosphate (R00331, EC 2.7.4.6). Catalysed by nucleoside-diphosphate kinase: ndk.

## Reaction sequence 11
1) Tetrahydrofolate => 5,10-Methylenetetrahydrofolate. 5,10-Methylenetetrahydrofolate + Glycine + H2O <=> Tetrahydrofolate + L-Serine (R00945, EC 2.1.2.1). Catalysed by glycine hydroxymethyltransferase: glyA (SAHV_2097).
2) 5,10-Methylenetetrahydrofolate <=> 5,10-Methenyltetrahydrofolate. 5,10-Methylenetetrahydrofolate + NADP+ <=> 5,10-Methenyltetrahydrofolate + NADPH (R01220, EC 1.5.1.5). Catalysed by methylenetetrahydrofolate dehydrogenase (NADP+) / methenyltetrahydrofolate cyclohydrolase: folD (SAHV_1055).
3) 5,10-Methenyltetrahydrofolate <=> 10-Formyltetrahydrofolate. 5,10-Methenyltetrahydrofolate + H2O <=> 10-Formyltetrahydrofolate + H+ (R01655, EC 3.5.4.9). Catalysed by methylenetetrahydrofolate dehydrogenase (NADP+) / methenyltetrahydrofolate cyclohydrolase: folD.
4) 10-Formyltetrahydrofolate => Tetrahydrofolate. Tetrahydrofolate + Formate + ATP <=> ADP + Orthophosphate + 10-Formyltetrahydrofolate (R00943, EC 6.3.4.3). Catalysed by formate--tetrahydrofolate ligase: fhs (SAHV_1718).

## Reaction sequence 12
1) Octanoyl-[acp] => [Glycine cleavage system H]-N6-octanoyl-L-lysine. Octanoyl-[acp] + Glycine cleavage system H <=> [Glycine cleavage system H]-N6-octanoyl-L-lysine + Acyl-carrier protein (R12428, EC 2.3.1.181). Catalysed by lipoyl(octanoyl) transferase: SAHV_1520.
2) [Glycine cleavage system H]-N6-octanoyl-L-lysine => Dihydrolipoylprotein. [Glycine cleavage system H]-N6-octanoyl-L-lysine + [Fe-S] cluster scaffold protein carrying a [4Fe-4S]2+ cluster + 2 S-Adenosyl-L-methionine + 2 Reduced [2Fe-2S] ferredoxin + 8 H+ <=> Dihydrolipoylprotein + [Fe-S] cluster scaffold protein + 2 Hydrogen sulfide + 4 Fe2+ + 2 L-Methionine + 2 5'-Deoxyadenosine + 2 Oxidized [2Fe-2S] ferredoxin (R12424, EC 2.8.1.8). Catalysed by lipoyl synthase: lipA (SAHV_0919).
3) Dihydrolipoylprotein => Enzyme N6-(dihydrolipoyl)lysine. Dihydrolipoylprotein + Lipoyl-carrier protein E2 <=> Glycine cleavage system H + Enzyme N6-(dihydrolipoyl)lysine (R12432, EC 2.3.1.204). Catalysed by lipoyl-[GcvH]:protein N-lipoyltransferase: SAHV_0587.

## Reaction sequence 13 (genes listed for only part of it)
1) L-Glutamate => L-Glutamyl-tRNA(Glu). tRNA(Glu) + L-Glutamate + ATP <=> L-Glutamyl-tRNA(Glu) + Diphosphate + AMP (R05578, EC 6.1.1.24). Catalysed by nondiscriminating glutamyl-tRNA synthetase: gltX (SAHV_0525).
2) L-Glutamyl-tRNA(Glu) => (S)-4-Amino-5-oxopentanoate. Reaction R04109 (hemA), as in step 1 of reaction sequence 3.
3) (S)-4-Amino-5-oxopentanoate => 5-Aminolevulinate. Reaction R02272 (hemL, gsaB), as in step 2 of reaction sequence 3.
4) 5-Aminolevulinate => Porphobilinogen. Reaction R00036 (hemB), as in step 3 of reaction sequence 3.
5) Porphobilinogen => Hydroxymethylbilane. Reaction R00084 (hemC), as in step 4 of reaction sequence 3.
6) Hydroxymethylbilane => Uroporphyrinogen III. Reaction R03165 (hemD), as in step 5 of reaction sequence 3.
7) Uroporphyrinogen III => Coproporphyrinogen III. Reaction R03197 (hemE), as in step 6 of reaction sequence 3.
8) Coproporphyrinogen III => Protoporphyrinogen IX. Reaction R03220 or R06895. No gene is listed for this step.
9) Protoporphyrinogen IX => Protoporphyrin. Protoporphyrinogen IX + 3 Oxygen <=> Protoporphyrin + 3 Hydrogen peroxide (R03222, EC 1.3.3.4). Catalysed by protoporphyrinogen/coproporphyrinogen III oxidase: hemY.
10) Protoporphyrin => Heme. Protoporphyrin + Fe2+ <=> Heme + 2 H+ (R00310, EC 4.98.1.1). Catalysed by protoporphyrin/coproporphyrin ferrochelatase: hemH.

## Reaction sequence 14 (genes listed for only part of it)
1) Malonyl-[acyl-carrier protein] => Malonyl-[acp] methyl ester. Reaction R09543. No gene is listed for this step.
2) Malonyl-[acp] methyl ester => 3-Ketoglutaryl-[acp] methyl ester. Malonyl-[acp] methyl ester + Malonyl-[acyl-carrier protein] <=> 3-Ketoglutaryl-[acp] methyl ester + CO2 + Acyl-carrier protein (R10115, EC 2.3.1.179). Catalysed by 3-oxoacyl-[acyl-carrier-protein] synthase II: SAHV_0979.
3) 3-Ketoglutaryl-[acp] methyl ester => 3-Hydroxyglutaryl-[acp] methyl ester. 3-Ketoglutaryl-[acp] methyl ester + NADPH + H+ <=> 3-Hydroxyglutaryl-[acp] methyl ester + NADP+ (R10116, EC 1.1.1.100). Catalysed by 3-oxoacyl-[acyl-carrier protein] reductase: fabG (SAHV_1221), SAHV_1270.
4) 3-Hydroxyglutaryl-[acp] methyl ester => Enoylglutaryl-[acp] methyl ester. 3-Hydroxyglutaryl-[acp] methyl ester <=> Enoylglutaryl-[acp] methyl ester + H2O (R10117, EC 4.2.1.59). Catalysed by 3-hydroxyacyl-[acyl-carrier-protein] dehydratase: SAHV_2083.
5) Enoylglutaryl-[acp] methyl ester => Glutaryl-[acp] methyl ester. Enoylglutaryl-[acp] methyl ester + NADPH + H+ <=> Glutaryl-[acp] methyl ester + NADP+ (R10118, EC 1.3.1.10). Catalysed by enoyl-[acyl-carrier protein] reductase I: fabI (SAHV_1005).
6) Glutaryl-[acp] methyl ester => 3-Ketopimeloyl-[acp] methyl ester. Glutaryl-[acp] methyl ester + Malonyl-[acyl-carrier protein] <=> 3-Ketopimeloyl-[acp] methyl ester + CO2 + Acyl-carrier protein (R10119, EC 2.3.1.179). Catalysed by 3-oxoacyl-[acyl-carrier-protein] synthase II: SAHV_0979.
7) 3-Ketopimeloyl-[acp] methyl ester => 3-Hydroxypimeloyl-[acp] methyl ester. 3-Ketopimeloyl-[acp] methyl ester + NADPH + H+ <=> 3-Hydroxypimeloyl-[acp] methyl ester + NADP+ (R10120, EC 1.1.1.100). Catalysed by 3-oxoacyl-[acyl-carrier protein] reductase: fabG, SAHV_1270.
8) 3-Hydroxypimeloyl-[acp] methyl ester => Enoylpimeloyl-[acp] methyl ester. 3-Hydroxypimeloyl-[acp] methyl ester <=> Enoylpimeloyl-[acp] methyl ester + H2O (R10121, EC 4.2.1.59). Catalysed by 3-hydroxyacyl-[acyl-carrier-protein] dehydratase: SAHV_2083.
9) Enoylpimeloyl-[acp] methyl ester => Pimeloyl-[acyl-carrier protein] methyl ester. Enoylpimeloyl-[acp] methyl ester + NADPH + H+ <=> Pimeloyl-[acyl-carrier protein] methyl ester + NADP+ (R10122, EC 1.3.1.10). Catalysed by enoyl-[acyl-carrier protein] reductase I: fabI.
10) Pimeloyl-[acyl-carrier protein] methyl ester => Pimeloyl-[acyl-carrier protein]. Reaction R09725. No gene is listed for this step.

## Reaction sequence 15 (genes listed for only part of it)
1) L-Glutamyl-tRNA(Glu) => (S)-4-Amino-5-oxopentanoate. Reaction R04109 (hemA), as in step 1 of reaction sequence 3.
2) (S)-4-Amino-5-oxopentanoate => 5-Aminolevulinate. Reaction R02272 (hemL, gsaB), as in step 2 of reaction sequence 3.
3) 5-Aminolevulinate => Porphobilinogen. Reaction R00036 (hemB), as in step 3 of reaction sequence 3.
4) Porphobilinogen => Hydroxymethylbilane. Reaction R00084 (hemC), as in step 4 of reaction sequence 3.
5) Hydroxymethylbilane => Uroporphyrinogen III. Reaction R03165 (hemD), as in step 5 of reaction sequence 3.
6) Uroporphyrinogen III => Precorrin 2. 2 S-Adenosyl-L-methionine + Uroporphyrinogen III <=> 2 S-Adenosyl-L-homocysteine + Precorrin 2 (R03194, EC 2.1.1.107). Catalysed by uroporphyrin-III C-methyltransferase: nasF (SAHV_2382).
7) Precorrin 2 => Sirohydrochlorin. Precorrin 2 + NAD+ <=> Sirohydrochlorin + NADH + H+ (R03947, EC 1.3.1.76). Catalysed by precorrin-2 dehydrogenase: SAHV_2603.
8) Sirohydrochlorin => Siroheme. Reaction R02864. No gene is listed for this step.

## Reaction sequence 16
1) L-Glutamine => Carbamoyl phosphate. 2 ATP + L-Glutamine + HCO3- + H2O <=> 2 ADP + Orthophosphate + L-Glutamate + Carbamoyl phosphate (R00575, EC 6.3.5.5). Catalysed by carbamoyl-phosphate synthase large subunit: pyrAB (SAHV_1193); carbamoyl-phosphate synthase small subunit: pyrAA (SAHV_1192).
2) Carbamoyl phosphate => N-Carbamoyl-L-aspartate. Carbamoyl phosphate + L-Aspartate <=> Orthophosphate + N-Carbamoyl-L-aspartate (R01397, EC 2.1.3.2). Catalysed by aspartate carbamoyltransferase catalytic subunit: pyrB (SAHV_1190).
3) N-Carbamoyl-L-aspartate => (S)-Dihydroorotate. (S)-Dihydroorotate + H2O <=> N-Carbamoyl-L-aspartate (R01993, EC 3.5.2.3). Catalysed by dihydroorotase: pyrC (SAHV_1191).
4) (S)-Dihydroorotate => Orotate. (S)-Dihydroorotate + Fumarate <=> Orotate + Succinate (R01867, EC 1.3.98.1). Catalysed by dihydroorotate dehydrogenase (fumarate): SAHV_2573.
5) Orotate + 5-Phospho-alpha-D-ribose 1-diphosphate => Orotidine 5'-phosphate. Orotidine 5'-phosphate + Diphosphate <=> Orotate + 5-Phospho-alpha-D-ribose 1-diphosphate (R01870, EC 2.4.2.10). Catalysed by orotate phosphoribosyltransferase: pyrE (SAHV_1195).
6) Orotidine 5'-phosphate => UMP. Orotidine 5'-phosphate <=> UMP + CO2 (R00965, EC 4.1.1.23). Catalysed by orotidine-5'-phosphate decarboxylase: pyrF (SAHV_1194).

## Further reactions
Adenylyl-[sulfur-carrier protein] => Thiocarboxy-[sulfur-carrier protein]. [Enzyme]-S-sulfanylcysteine + Adenylyl-[sulfur-carrier protein] + Reduced acceptor <=> AMP + Thiocarboxy-[sulfur-carrier protein] + [Enzyme]-cysteine + Acceptor (R07461, EC 2.8.1.4). Catalysed by tRNA uracil 4-sulfurtransferase: SAHV_1701.
4-Amino-2-methyl-5-(phosphooxymethyl)pyrimidine => 4-Amino-5-hydroxymethyl-2-methylpyrimidine diphosphate. ATP + 4-Amino-2-methyl-5-(phosphooxymethyl)pyrimidine <=> ADP + 4-Amino-5-hydroxymethyl-2-methylpyrimidine diphosphate (R04509, EC 2.7.4.7). Catalysed by hydroxymethylpyrimidine/phosphomethylpyrimidine kinase: thiD (SAHV_2078).
4-Amino-5-hydroxymethyl-2-methylpyrimidine diphosphate + 2-(2-Carboxy-4-methylthiazol-5-yl)ethyl phosphate => Thiamin monophosphate. 4-Amino-5-hydroxymethyl-2-methylpyrimidine diphosphate + 2-(2-Carboxy-4-methylthiazol-5-yl)ethyl phosphate <=> Thiamin monophosphate + Diphosphate + CO2 (R10712, EC 2.5.1.3). Catalysed by thiamine-phosphate pyrophosphorylase: thiE (SAHV_2076).
2-Methoxy-6-all-trans-polyprenyl-1,4-benzoquinol => 5-Methoxy-2-methyl-3-(all-trans-polyprenyl)benzene-1,4-diol. S-Adenosyl-L-methionine + 2-Methoxy-6-all-trans-polyprenyl-1,4-benzoquinol <=> S-Adenosyl-L-homocysteine + 5-Methoxy-2-methyl-3-(all-trans-polyprenyl)benzene-1,4-diol (R09737, EC 2.1.1.201). Catalysed by demethylmenaquinone methyltransferase / 2-methoxy-6-polyprenyl-1,4-benzoquinol methylase: gerCB.
Nicotinate D-ribonucleotide => Deamino-NAD+. ATP + Nicotinate D-ribonucleotide <=> Diphosphate + Deamino-NAD+ (R03005, EC 2.7.7.18). Catalysed by nicotinate-nucleotide adenylyltransferase: SAHV_1581.
Deamino-NAD+ => NAD+. ATP + Deamino-NAD+ + Ammonia <=> AMP + Diphosphate + NAD+ (R00189, EC 6.3.1.5). Catalysed by NAD+ synthase: nadE (SAHV_1897).
D-Fructose 6-phosphate => D-Mannose 6-phosphate. D-Mannose 6-phosphate <=> D-Fructose 6-phosphate (R00772, EC 5.3.1.8). Catalysed by mannose-6-phosphate isomerase: SAHV_2127, pmi (SAHV_2626).
D-Glucose 1-phosphate => UDP-glucose. UTP + D-Glucose 1-phosphate <=> Diphosphate + UDP-glucose (R00289, EC 2.7.7.9). Catalysed by UTP--glucose-1-phosphate uridylyltransferase: gtaB (SAHV_2484).
Thiamin monophosphate => Thiamine. Thiamin monophosphate + H2O <=> Thiamine + Orthophosphate (R02135, EC 3.1.3.1). Catalysed by alkaline phosphatase: phoB.
Thiamine => Thiamin diphosphate. ATP + Thiamine <=> AMP + Thiamin diphosphate (R00619, EC 2.7.6.2). Catalysed by thiamine pyrophosphokinase: SAHV_1213.
Pimelate => Pimeloyl-CoA. ATP + Pimelate + CoA <=> AMP + Diphosphate + Pimeloyl-CoA (R03209, EC 6.2.1.14). Catalysed by 6-carboxyhexanoate--CoA ligase: SAHV_2407.
3-Aminopropanal => beta-Alanine. 3-Aminopropanal + NAD+ + H2O <=> beta-Alanine + NADH + H+ (R00904, EC 1.2.1.3). Catalysed by aldehyde dehydrogenase (NAD+): aldA (SAHV_0166), SAHV_2106.
8-Amino-7-(carboxyamino)nonanoate => Dethiobiotin. 8-Amino-7-(carboxyamino)nonanoate + ATP <=> Dethiobiotin + ADP + Orthophosphate (R12934, EC 6.3.3.3). Catalysed by dethiobiotin synthetase: bioD.
[Lipoyl-carrier protein E2]-N6-octanoyl-L-lysine => Enzyme N6-(dihydrolipoyl)lysine. [Lipoyl-carrier protein E2]-N6-octanoyl-L-lysine + [Fe-S] cluster scaffold protein carrying a [4Fe-4S]2+ cluster + 2 S-Adenosyl-L-methionine + 2 Reduced [2Fe-2S] ferredoxin + 8 H+ <=> Enzyme N6-(dihydrolipoyl)lysine + [Fe-S] cluster scaffold protein + 2 Hydrogen sulfide + 4 Fe2+ + 2 L-Methionine + 2 5'-Deoxyadenosine + 2 Oxidized [2Fe-2S] ferredoxin (R12423, EC 2.8.1.8). Catalysed by lipoyl synthase: lipA.
D-Ribose 5-phosphate + D-Glyceraldehyde 3-phosphate + L-Glutamine => Pyridoxal phosphate. D-Ribose 5-phosphate + D-Glyceraldehyde 3-phosphate + L-Glutamine <=> Pyridoxal phosphate + L-Glutamate + 3 H2O + Orthophosphate (R10089, EC 4.3.3.6). Catalysed by pyridoxal 5'-phosphate synthase pdxS subunit: SAHV_0516; pyridoxal 5'-phosphate synthase pdxT subunit: SAHV_0517.
Chorismate => 4-Amino-4-deoxychorismate. Chorismate + L-Glutamine <=> 4-Amino-4-deoxychorismate + L-Glutamate (R01716, EC 2.6.1.85). Catalysed by para-aminobenzoate synthetase component II: SAHV_0710; para-aminobenzoate synthetase component I: SAHV_0711.
4-Amino-4-deoxychorismate => 4-Aminobenzoate. 4-Amino-4-deoxychorismate <=> 4-Aminobenzoate + Pyruvate (R05553, EC 4.1.3.38). Catalysed by 4-amino-4-deoxychorismate lyase: SAHV_0712.
Heme => Heme O. Heme + H2O + trans,trans-Farnesyl diphosphate <=> Heme O + Diphosphate (R07411, EC 2.5.1.141). Catalysed by heme o synthase: ctaB (SAHV_1108).
Heme O => Heme A. Heme O + H2O + 2 Acceptor <=> Heme A + 2 Reduced acceptor (R07412, EC 1.17.99.9). Catalysed by heme a synthase: SAHV_1107.
GTP => 7,8-Dihydroneopterin 3'-triphosphate. GTP + H2O <=> 7,8-Dihydroneopterin 3'-triphosphate + Formate (R00424, EC 3.5.4.16). Catalysed by GTP cyclohydrolase IB: SAHV_0564.
7,8-Dihydroneopterin 3'-triphosphate => 6-Pyruvoyltetrahydropterin. 7,8-Dihydroneopterin 3'-triphosphate <=> 6-Pyruvoyltetrahydropterin + Triphosphate (R04286, EC 4.2.3.12). Catalysed by 6-pyruvoyltetrahydropterin/6-carboxytetrahydropterin synthase: SAHV_0708.
4-Methyl-5-(2-phosphooxyethyl)thiazole + 4-Amino-5-hydroxymethyl-2-methylpyrimidine diphosphate => Thiamin monophosphate. 4-Amino-5-hydroxymethyl-2-methylpyrimidine diphosphate + 4-Methyl-5-(2-phosphooxyethyl)thiazole <=> Diphosphate + Thiamin monophosphate (R03223, EC 2.5.1.3). Catalysed by thiamine-phosphate pyrophosphorylase: thiE.
NAD+ => NADP+. ATP + NAD+ <=> ADP + NADP+ (R00104, EC 2.7.1.23). Catalysed by NAD+ kinase: SAHV_1001.
Dihydrofolate <=> Folate. Dihydrofolate + NAD+ <=> Folate + NADH + H+ (R02235, EC 1.5.1.3). Catalysed by dihydrofolate reductase: dfrA.
Folate => Tetrahydrofolate. Tetrahydrofolate + 2 NAD+ <=> Folate + 2 NADH + 2 H+ (R00937, EC 1.5.1.3). Catalysed by dihydrofolate reductase: dfrA.
Tetrahydrofolate <=> THF-L-glutamate. ATP + Tetrahydrofolate + L-Glutamate <=> ADP + Orthophosphate + THF-L-glutamate (R00942, EC 6.3.2.17). Catalysed by dihydrofolate synthase / folylpolyglutamate synthase: folC.
Folate => Tetrahydrofolate. Tetrahydrofolate + 2 NADP+ <=> Folate + 2 NADPH + 2 H+ (R00940, EC 1.5.1.3). Catalysed by dihydrofolate reductase: dfrA.
Dihydrofolate <=> Folate. Dihydrofolate + NADP+ <=> Folate + NADPH + H+ (R02236, EC 1.5.1.3). Catalysed by dihydrofolate reductase: dfrA.
Thiamine => 5-(2-Hydroxyethyl)-4-methylthiazole + 4-Amino-5-hydroxymethyl-2-methylpyrimidine. Thiamine + H2O <=> 4-Amino-5-hydroxymethyl-2-methylpyrimidine + 5-(2-Hydroxyethyl)-4-methylthiazole + H+ (R02133, EC 3.5.99.2). Catalysed by thiaminase (transcriptional activator TenA): SAHV_2079.
4-Amino-5-hydroxymethyl-2-methylpyrimidine => 4-Amino-2-methyl-5-(phosphooxymethyl)pyrimidine. ATP + 4-Amino-5-hydroxymethyl-2-methylpyrimidine <=> ADP + 4-Amino-2-methyl-5-(phosphooxymethyl)pyrimidine (R03471, EC 2.7.1.49). Catalysed by hydroxymethylpyrimidine/phosphomethylpyrimidine kinase: thiD.
5-(2-Hydroxyethyl)-4-methylthiazole => 4-Methyl-5-(2-phosphooxyethyl)thiazole. ATP + 5-(2-Hydroxyethyl)-4-methylthiazole <=> ADP + 4-Methyl-5-(2-phosphooxyethyl)thiazole (R04448, EC 2.7.1.50). Catalysed by hydroxyethylthiazole kinase: thiM (SAHV_2077).
Enzyme N6-(dihydrolipoyl)lysine <=> Enzyme N6-(lipoyl)lysine. Enzyme N6-(dihydrolipoyl)lysine + NAD+ <=> Enzyme N6-(lipoyl)lysine + NADH + H+ (R07618, EC 1.8.1.4). Catalysed by dihydrolipoyl dehydrogenase: pdhD (SAHV_1088), SAHV_1506.
Pyridoxal <=> Pyridoxal phosphate. ATP + Pyridoxal <=> ADP + Pyridoxal phosphate (R00174, EC 2.7.1.35). Catalysed by pyridoxine kinase: SAHV_0578.
L-Methionine => S-Adenosyl-L-methionine. Orthophosphate + Diphosphate + S-Adenosyl-L-methionine <=> ATP + L-Methionine + H2O (R00177, EC 2.5.1.6). Catalysed by S-adenosylmethionine synthetase: metK (SAHV_1775).
Nicotinate => Nicotinate D-ribonucleotide. Nicotinate D-ribonucleotide + Diphosphate + ADP + Orthophosphate <=> Nicotinate + 5-Phospho-alpha-D-ribose 1-diphosphate + ATP + H2O + H+ (R01724, EC 6.3.4.21). Catalysed by nicotinate phosphoribosyltransferase: SAHV_1898.
Pyridoxine <=> Pyridoxine phosphate. ATP + Pyridoxine <=> ADP + Pyridoxine phosphate (R01909, EC 2.7.1.35). Catalysed by pyridoxine kinase: SAHV_0578.
L-Cysteine => [Enzyme]-S-sulfanylcysteine. [Enzyme]-cysteine + L-Cysteine <=> [Enzyme]-S-sulfanylcysteine + L-Alanine (R07460, EC 2.8.1.7). Catalysed by cysteine desulfurase: SAHV_1609, SAHV_1702.
Octanoic acid => [Lipoyl-carrier protein E2]-N6-octanoyl-L-lysine. ATP + Octanoic acid + Lipoyl-carrier protein E2 <=> [Lipoyl-carrier protein E2]-N6-octanoyl-L-lysine + AMP + Diphosphate (R12429, EC 6.3.1.20). Catalysed by lipoate---protein ligase: SAHV_0324, SAHV_1021.
7,8-Dihydrobiopterin => Tetrahydrobiopterin. Tetrahydrobiopterin + NADP+ <=> 7,8-Dihydrobiopterin + NADPH + H+ (R11765, EC 1.5.1.3). Catalysed by dihydrofolate reductase: dfrA.
THF-polyglutamate <=> THF-polyglutamate. ATP + THF-polyglutamate(n) + L-Glutamate <=> ADP + Orthophosphate + THF-polyglutamate(n+1) (R04241, EC 6.3.2.17). Catalysed by dihydrofolate synthase / folylpolyglutamate synthase: folC.

This pathway is Biosynthesis of cofactors - Staphylococcus aureus subsp. aureus Mu3 (MRSA/hetero-VISA).
KEGG pathway saw01240
Class: Pathway map

## Modules complete in this genome
Riboflavin biosynthesis, plants and bacteria, GTP => riboflavin/FMN/FAD (M00125)
Tetrahydrofolate biosynthesis, GTP => THF (M00126)
Adenine ribonucleotide biosynthesis, IMP => ADP,ATP (M00049)
Pyrimidine ribonucleotide biosynthesis, UMP => UDP/UTP,CDP/CTP (M00052)
C1-unit interconversion, prokaryotes (M00140)
Menaquinone biosynthesis, chorismate (+ polyprenyl-PP) => menaquinol (M00116)
Pantothenate biosynthesis, valine/L-aspartate => pantothenate (M00119)
Coenzyme A biosynthesis, pantothenate => CoA (M00120)
Biotin biosynthesis, pimeloyl-ACP/CoA => biotin (M00123)
Biotin biosynthesis, BioW pathway, pimelate => pimeloyl-CoA => biotin (M00577)
Lipoic acid biosynthesis, animals and bacteria, octanoyl-ACP => dihydrolipoyl-H => dihydrolipoyl-E2 (M00883)
Molybdenum cofactor biosynthesis, GTP => molybdenum cofactor (M00880)
Heme biosynthesis, bacteria, glutamyl-tRNA => coproporphyrin III => heme (M00926)
Pyridoxal phosphate biosynthesis, R5P + glyceraldehyde-3P + glutamine => pyridoxal-P (M00916)
